One subsystem of Model Exported from COBRA Toolbox (emilpaulitz/PCM), a genome-scale metabolic model of an organism or community that the file does not name: 4 reactions and 4 genes.

1. L-cysteinylglycine dipeptidase, EC 3.4.11.1, 3.4.11.2, 3.4.11.23, 3.4.13.-
   H2O, water + Cys-Gly + 0.143914 prot_Q8RX72 -> Glycine + Cysteine  (chloroplast)
   Genes: At4g30910
   Note: Imported from aragem model, gpr from Uniprot

2. gamma-L-glutamyl-L-cysteine:glycine ligase (ADP-forming), EC 6.3.2.3
   Adenosine 5-triphosphate + Glycine + gamma-L-Glutamyl-L-cysteine + 1.06773 prot_P46416 -> Adenosine 5-diphosphate + Orthophosphate + Glutathione + 2 H+, proton  (chloroplast)
   Genes: At5g27380
   Note: Imported from aragem model, gpr from Uniprot

3. L-glutamate:L-cysteine gamma-ligase (ADP-forming), EC 6.3.2.2
   Adenosine 5-triphosphate + Glutamate + Cysteine + 2.0498 prot_G01128 -> Adenosine 5-diphosphate + Orthophosphate + gamma-L-Glutamyl-L-cysteine  (chloroplast)
   Genes: ATZin9_4G30490

4. L-cysteinylglycine dipeptidase, EC 3.4.11.1, 3.4.11.2, 3.4.11.23, 3.4.13.-
   H2O, water + Cys-Gly + 0.143954 prot_Q944P7 -> Glycine + Cysteine  (chloroplast)
   Genes: At4g30920
   Note: Imported from aragem model, gpr from Uniprot

Genes: At5g27380, ATZin9_4G30490, At4g30910, At4g30920

Subsystem: MetaCyc:gamma-glutamyl cycle (plant pathway)